Transport, extracellular in Enterococcus faecalis 7430315 3 (part 2 of 2)
Subsystem of AGORA2 Enterococcus faecalis 7430315 3, a genome-scale metabolic model of Enterococcus faecalis 7430315 3, version 2.01. It holds 167 reactions and 178 genes.

80. Glycyl-L-phenylalanine transport via ABC system (GLYPHEabc)
   ATP [cytosol] + Glycylphenylalanine [extracellular space] + H2O [cytosol] -> ADP [cytosol] + Glycylphenylalanine [cytosol] + H+ [cytosol] + phosphate [cytosol]
   Genes: (QA7_RS13060 or QA7_RS14800) or (QA7_RS13070 or QA7_RS14810) or (QA7_RS14805 or QA7_RS13055) or (QA7_RS13075 or QA7_RS14825 or QA7_RS03610 or QA7_RS13375 or QA7_RS13190 or QA7_RS07940 or QA7_RS09755 or QA7_RS11705 or QA7_RS15265 or QA7_RS06585)
   MetaNetX MNXR29610

81. Glycyl-L-proline transport via ABC system (GLYPROabc)
   ATP [cytosol] + Glycylproline [extracellular space] + H2O [cytosol] -> ADP [cytosol] + Glycylproline [cytosol] + H+ [cytosol] + phosphate [cytosol]
   Genes: (QA7_RS14800 or QA7_RS13060) or (QA7_RS13070 or QA7_RS14810) or (QA7_RS14805 or QA7_RS13055) or (QA7_RS06585 or QA7_RS15265 or QA7_RS11705 or QA7_RS13075 or QA7_RS14825 or QA7_RS07940 or QA7_RS09755 or QA7_RS13375 or QA7_RS13190 or QA7_RS03610)
   MetaNetX MNXR27780

82. Glycyl-L-tyrosine transport via ABC system (GLYTYRabc)
   ATP [cytosol] + Glycyl-L-tyrosine [extracellular space] + H2O [cytosol] -> ADP [cytosol] + Glycyl-L-tyrosine [cytosol] + H+ [cytosol] + phosphate [cytosol]
   Genes: (QA7_RS14800 or QA7_RS13060) or (QA7_RS13070 or QA7_RS14810) or (QA7_RS14805 or QA7_RS13055) or (QA7_RS13075 or QA7_RS03610 or QA7_RS13375 or QA7_RS13190 or QA7_RS09755 or QA7_RS07940 or QA7_RS14825 or QA7_RS06585 or QA7_RS15265 or QA7_RS11705)
   MetaNetX MNXR29611

83. Glycine Reversible Transport via Proton Symport (GLYt2r)
   Glycine [extracellular space] + H+ [extracellular space] <-> Glycine [cytosol] + H+ [cytosol]
   Genes: 1151206.3.1294_7.peg
   MetaNetX MNXR100368

84. guanine transport in via proton symport (GUAt2)
   Guanine [extracellular space] + H+ [extracellular space] -> Guanine [cytosol] + H+ [cytosol]

85. H2O Transport via Diffusion (H2Ot)
   H2O [extracellular space] <-> H2O [cytosol]
   MetaNetX MNXR98641

86. Heme transport via ABC system (HEMEti), EC 3.6.3.41
   ATP [cytosol] + H2O [cytosol] + Protoheme [extracellular space] -> ADP [cytosol] + H+ [cytosol] + Protoheme [cytosol] + phosphate [cytosol]
   MetaNetX MNXR76153

87. Mercury (Hg+2) ABC transporter (HG2abc)
   ATP [cytosol] + H2O [cytosol] + Hg2+ [cytosol] -> ADP [cytosol] + H+ [cytosol] + Hg2+ [extracellular space] + phosphate [cytosol]
   Genes: QA7_RS15510 or QA7_RS04075 or QA7_RS10655 or QA7_RS08150 or QA7_RS14975
   MetaNetX MNXR2956

88. L-histidine reversible transport via proton symport (HISt2r)
   H+ [extracellular space] + L-histidine [extracellular space] <-> H+ [cytosol] + L-histidine [cytosol]
   MetaNetX MNXR2972

89. Hydroxymethylpyrimidine transport via ABC (HMPyrABC)
   4-Amino-5-hydroxymethyl-2-methylpyrimidine [extracellular space] + ATP [cytosol] + H2O [cytosol] -> 4-Amino-5-hydroxymethyl-2-methylpyrimidine [cytosol] + ADP [cytosol] + H+ [cytosol] + phosphate [cytosol]
   Genes: 1151206.3.65_26.peg or 1151206.3.66_29.peg or 1151206.3.67_28.peg

90. Hypoxanthine Transport (HYXNt)
   Hypoxanthine [extracellular space] <-> Hypoxanthine [cytosol]
   Genes: QA7_RS13880 or QA7_RS14160
   MetaNetX MNXR100749

91. L-isoleucine reversible transport via proton symport (ILEt2r)
   H+ [extracellular space] + L-isoleucine [extracellular space] <-> H+ [cytosol] + L-isoleucine [cytosol]
   Genes: QA7_RS11035
   MetaNetX MNXR3095

92. Transport of L-Isoleucine  via Sodium Symport (ILEt4)
   L-isoleucine [extracellular space] + Sodium [extracellular space] -> L-isoleucine [cytosol] + Sodium [cytosol]
   Genes: 1151206.3.1547_27.peg
   MetaNetX MNXR100823

93. lactose transport via ABC system (import) (LCTSabc)
   ATP [cytosol] + H2O [cytosol] + Lactose [extracellular space] -> ADP [cytosol] + H+ [cytosol] + Lactose [cytosol] + phosphate [cytosol]
   MetaNetX MNXR3207

94. L-leucine reversible transport via proton symport (LEUt2r)
   H+ [extracellular space] + L-leucine [extracellular space] <-> H+ [cytosol] + L-leucine [cytosol]
   Genes: QA7_RS11035
   MetaNetX MNXR3223

95. Transport of L-Leucine via Sodium Symport (LEUt4)
   L-leucine [extracellular space] + Sodium [extracellular space] -> L-leucine [cytosol] + Sodium [cytosol]
   Genes: 1151206.3.1547_27.peg
   MetaNetX MNXR101056

96. L-lysine reversible transport via proton symport (LYSt2r)
   H+ [extracellular space] + L-lysine [extracellular space] <-> H+ [cytosol] + L-lysine [cytosol]
   Genes: 1151206.3.1543_27.peg or 1151206.3.1544_25.peg
   MetaNetX MNXR3355

97. L-Lactate Reversible Transport via Proton Symport (L_LACt2r)
   H+ [extracellular space] + L-lactate [extracellular space] <-> H+ [cytosol] + L-lactate [cytosol]
   MetaNetX MNXR101277

98. maltohexaose transport via ABC system (MALTHXabc)
   ATP [cytosol] + H2O [cytosol] + Maltohexaose [extracellular space] -> ADP [cytosol] + H+ [cytosol] + Maltohexaose [cytosol] + phosphate [cytosol]
   Genes: QA7_RS08420 or QA7_RS08425 or QA7_RS08415
   MetaNetX MNXR55687

99. Maltotriose transport via ABC system (MALTTRabc), EC 3.6.3
   ATP [cytosol] + H2O [cytosol] + maltotriose [extracellular space] -> ADP [cytosol] + H+ [cytosol] + maltotriose [cytosol] + phosphate [cytosol]
   Genes: QA7_RS08425 and unknown gene and QA7_RS08420 and QA7_RS08415
   MetaNetX MNXR55689

100. maltose transport via ABC system (MALTabc), EC 3.6.3.19
   ATP [cytosol] + H2O [cytosol] + Maltose [extracellular space] -> ADP [cytosol] + H+ [cytosol] + Maltose [cytosol] + phosphate [cytosol]
   Genes: (QA7_RS05310 and QA7_RS05320 and QA7_RS05315) or QA7_RS14670 or (QA7_RS08415 and QA7_RS08425 and QA7_RS08420)
   MetaNetX MNXR3403

101. maltose transport via PEP:Pyr PTS (MALTpts)
   Maltose [extracellular space] + Phosphoenolpyruvate [cytosol] -> Maltose 6-phosphate [cytosol] + Pyruvate [cytosol]
   Genes: (QA7_RS14575 or QA7_RS11855) and QA7_RS15740 and (QA7_RS14575 or QA7_RS11855) and unknown gene
   MetaNetX MNXR3404

102. L-malate reversible transport via proton symport (MALt2r)
   H+ [extracellular space] + L-malate [extracellular space] <-> H+ [cytosol] + L-malate [cytosol]
   MetaNetX MNXR3409

103. mannose transport via ABC transporter (MANabc)
   ATP [cytosol] + H2O [cytosol] + D-Mannose [extracellular space] -> ADP [cytosol] + H+ [cytosol] + D-Mannose [cytosol] + phosphate [cytosol]

104. D-mannose transport via PEP:Pyr PTS (MANpts)
   D-Mannose [extracellular space] + Phosphoenolpyruvate [cytosol] -> D-Mannose 6-phosphate [cytosol] + Pyruvate [cytosol]
   Genes: (QA7_RS06020 or QA7_RS12565 or QA7_RS11880) or (unknown gene and (QA7_RS11890 or QA7_RS06005) and (QA7_RS11885 or QA7_RS06015 or QA7_RS12570) and QA7_RS15740 and (QA7_RS11895 or QA7_RS06010 or QA7_RS10165 or QA7_RS16795 or QA7_RS11890))
   MetaNetX MNXR3429

105. L-methionyl-L-alanine transport via ABC system (METALAabc)
   ATP [cytosol] + H2O [cytosol] + L-methionyl-L-alanine [extracellular space] -> ADP [cytosol] + H+ [cytosol] + L-methionyl-L-alanine [cytosol] + phosphate [cytosol]
   Genes: (QA7_RS14800 or QA7_RS13060) or (QA7_RS14810 or QA7_RS13070) or (QA7_RS14805 or QA7_RS13055) or (QA7_RS14825 or QA7_RS03610 or QA7_RS13375 or QA7_RS13190 or QA7_RS07940 or QA7_RS09755 or QA7_RS13075 or QA7_RS15265 or QA7_RS06585 or QA7_RS11705)
   MetaNetX MNXR79907

106. D-methionine transport via ABC system (METDabc)
   ATP [cytosol] + H2O [cytosol] + D-Methionine [extracellular space] -> ADP [cytosol] + H+ [cytosol] + D-Methionine [cytosol] + phosphate [cytosol]
   Genes: (QA7_RS12640 or QA7_RS04505 or QA7_RS05680) and (QA7_RS04500 or QA7_RS05675) and unknown gene
   MetaNetX MNXR3489

107. L-methionine S-oxide transport via ABC system (METSOX1abc)
   ATP [cytosol] + H2O [cytosol] + L-Methionine Sulfoxide [extracellular space] -> ADP [cytosol] + H+ [cytosol] + L-Methionine Sulfoxide [cytosol] + phosphate [cytosol]
   Genes: unknown gene and (QA7_RS05675 or QA7_RS04500) and (QA7_RS05680 or QA7_RS04505 or QA7_RS12640)
   MetaNetX MNXR3496

108. L-methionine R-oxide transport via ABC system (METSOX2abc)
   ATP [cytosol] + H2O [cytosol] + L-methionine-R-sulfoxide [extracellular space] -> ADP [cytosol] + H+ [cytosol] + L-methionine-R-sulfoxide [cytosol] + phosphate [cytosol]
   Genes: unknown gene and (QA7_RS04505 or QA7_RS12640 or QA7_RS05680) and (QA7_RS04500 or QA7_RS05675)
   MetaNetX MNXR27805

109. L-methionine transport via ABC system (METabc)
   ATP [cytosol] + H2O [cytosol] + L-methionine [extracellular space] -> ADP [cytosol] + H+ [cytosol] + L-methionine [cytosol] + phosphate [cytosol]
   Genes: 1151206.3.1297_23.peg or 1151206.3.1858_23.peg or 1151206.3.1859_24.peg or 1151206.3.1860_25.peg or 1151206.3.511_26.peg or 1151206.3.512_27.peg or 1151206.3.513_28.peg or 1151206.3.520_23.peg or 1151206.3.521_24.peg or 1151206.3.522_25.peg
   MetaNetX MNXR3503

110. Menaquinone Secretion/ Uptake (Menaquinone 8) (MK8t)
   Menaquinone 8 [cytosol] <-> Menaquinone 8 [extracellular space]

111. mannitol transport via PEP:Pyr PTS (MNLpts)
   D-Mannitol [extracellular space] + Phosphoenolpyruvate [cytosol] -> D-Mannitol 1-phosphate [cytosol] + Pyruvate [cytosol]
   Genes: unknown gene and (QA7_RS10405 or QA7_RS10385) and (QA7_RS10380 or QA7_RS10395) and (QA7_RS10385 or QA7_RS10405) and QA7_RS15740
   MetaNetX MNXR38088

112. manganese transport via ABC system (MNabc), EC 3.6.3.35
   ATP [cytosol] + H2O [cytosol] + Mn2+ [extracellular space] -> ADP [cytosol] + H+ [cytosol] + Mn2+ [cytosol] + phosphate [cytosol]
   Genes: QA7_RS05700 and QA7_RS05705 and QA7_RS05710 and unknown gene
   MetaNetX MNXR19986

113. manganese transport in via proton symport (MNt2)
   H+ [extracellular space] + Mn2+ [extracellular space] -> H+ [cytosol] + Mn2+ [cytosol]
   Genes: QA7_RS09770 or QA7_RS06255
   MetaNetX MNXR69476

114. Menaquinone 7 secretion (MQN7te)
   Menaquinone 7 [cytosol] -> Menaquinone 7 [extracellular space]

115. Transport of Thf, Extracellular (MTHFTe)
   5-Methyltetrahydrofolate [cytosol] -> 5-Methyltetrahydrofolate [extracellular space]

116. Nicotinic acid transport in via ABC transporter (NACabc)
   ATP [cytosol] + H2O [cytosol] + Nicotinate [extracellular space] -> ADP [cytosol] + H+ [cytosol] + Nicotinate [cytosol] + phosphate [cytosol]
   Genes: 1151206.3.2263.peg

117. Sodium Proton Antiporter (H:Na Is 1:1) (NAt3_1)
   H+ [extracellular space] + Sodium [cytosol] <-> H+ [cytosol] + Sodium [extracellular space]
   Genes: (QA7_RS07655 or QA7_RS10665) or ((QA7_RS10665 or QA7_RS07655) and unknown gene)
   MetaNetX MNXR101803

118. Transport of Ammonium ion (NH4tb), EC 3.2.1.18
   Ammonium [extracellular space] <-> Ammonium [cytosol]
   MetaNetX MNXR82602

119. NMN permease (NMNP)
   NMN [extracellular space] -> NMN [cytosol]
   Genes: 1151206.3.2452_8.peg
   MetaNetX MNXR3830

120. O2 transport in via diffusion (O2t5i)
   O2 [extracellular space] -> O2 [cytosol]

121. Lead (Pb+2) ABC transporter (PBt)
   ATP [cytosol] + H2O [cytosol] + Lead [cytosol] -> ADP [cytosol] + H+ [cytosol] + Lead [extracellular space] + phosphate [cytosol]
   Genes: QA7_RS10655 or QA7_RS04075 or QA7_RS15510 or QA7_RS14975 or QA7_RS08150
   MetaNetX MNXR94339

122. phosphate transport via ABC system (PIabc), EC 3.6.3.27
   ATP [cytosol] + H2O [cytosol] + phosphate [extracellular space] -> ADP [cytosol] + H+ [cytosol] + 2 phosphate [cytosol]
   Genes: (QA7_RS07015 or QA7_RS06740) and (QA7_RS06755 or QA7_RS06760) and QA7_RS06745 and QA7_RS06750
   MetaNetX MNXR4293

123. Transport of Orthophosphate (PIt6b), EC 3.2.1.18
   H+ [extracellular space] + phosphate [extracellular space] <-> H+ [cytosol] + phosphate [cytosol]
   Genes: QA7_RS04765
   MetaNetX MNXR4295

124. Pantothenate transport via ECF transporter (PNTOabc)
   ATP [cytosol] + H2O [cytosol] + (R)-Pantothenate [extracellular space] -> ADP [cytosol] + H+ [cytosol] + phosphate [cytosol] + (R)-Pantothenate [cytosol]

125. Diphosphate export via proton symport (PPIt2e)
   H+ [cytosol] + Diphosphate [cytosol] -> H+ [extracellular space] + Diphosphate [extracellular space]
   Genes: QA7_RS04765
   MetaNetX MNXR29077

126. L-proline transport via ABC system (PROabc)
   ATP [cytosol] + H2O [cytosol] + L-proline [extracellular space] -> ADP [cytosol] + H+ [cytosol] + phosphate [cytosol] + L-proline [cytosol]
   Genes: QA7_RS15945 or QA7_RS15940
   MetaNetX MNXR4453

127. Putrescine-ABC transport (PTRCabc), EC 3.6.3.31
   ATP [cytosol] + H2O [cytosol] + Putrescine [extracellular space] -> ADP [cytosol] + H+ [cytosol] + phosphate [cytosol] + Putrescine [cytosol]
   Genes: unknown gene and (QA7_RS09030 or QA7_RS03955) and (QA7_RS09040 or QA7_RS03950) and (QA7_RS03945 or QA7_RS09045) and unknown genes and (QA7_RS03940 or QA7_RS09035)
   MetaNetX MNXR29076

128. Pyridoxamine transport via ECF transporter (PYDAMabc)
   ATP [cytosol] + H2O [cytosol] + Pyridoxamine [extracellular space] -> ADP [cytosol] + H+ [cytosol] + phosphate [cytosol] + Pyridoxamine [cytosol]

129. Pyridoxine transport via ECF transporter (PYDXNabc)
   ATP [cytosol] + H2O [cytosol] + Pyridoxine [extracellular space] -> ADP [cytosol] + H+ [cytosol] + phosphate [cytosol] + Pyridoxine [cytosol]

130. Pyridoxal transport via ECF transporter (PYDXabc)
   ATP [cytosol] + H2O [cytosol] + Pyridoxal [extracellular space] -> ADP [cytosol] + H+ [cytosol] + phosphate [cytosol] + Pyridoxal [cytosol]

131. Ubiquinone-8 uptake via ABC transporter (Q8abc)
   ATP [cytosol] + H2O [cytosol] + Ubiquinone-8 [extracellular space] -> ADP [cytosol] + H+ [cytosol] + phosphate [cytosol] + Ubiquinone-8 [cytosol]

132. beta-glucuronidase reaction product export R406 (R406te)
   R406 [cytosol] -> R406 [extracellular space]

133. R788 (Fostamatinib) transport in via proton symport (R788t2)
   H+ [extracellular space] + R788 (Fostamatinib) [extracellular space] -> H+ [cytosol] + R788 (Fostamatinib) [cytosol]

134. riboflavin transport in via proton symport (RIBFLVt2)
   H+ [extracellular space] + Riboflavin [extracellular space] -> H+ [cytosol] + Riboflavin [cytosol]
   Genes: QA7_RS07815

135. Postulated Transport Reaction (r1106)
   Riboflavin [extracellular space] <-> Riboflavin [cytosol]
   Genes: 1151206.3.1046.peg
   MetaNetX MNXR104033

136. salicin transport via PEP:Pyr PTS (SALCpts)
   Phosphoenolpyruvate [cytosol] + Salicin [extracellular space] -> Pyruvate [cytosol] + Salicin 6-phosphate [cytosol]
   Genes: QA7_RS15740 and (QA7_RS10790 or QA7_RS07505 or QA7_RS09980 or QA7_RS04195) and (QA7_RS10790 or QA7_RS07505 or QA7_RS04195 or QA7_RS09980) and (QA7_RS04195 or QA7_RS09980 or QA7_RS10790 or QA7_RS07505) and unknown gene
   MetaNetX MNXR55898

137. D sorbitol transport via PEPPyr PTS (SBTpts)
   Phosphoenolpyruvate [cytosol] + D-glucitol [extracellular space] -> Pyruvate [cytosol] + D-Sorbitol 6-phosphate [cytosol]
   Genes: QA7_RS12110 and QA7_RS15740 and QA7_RS12115 and QA7_RS12120 and unknown gene
   MetaNetX MNXR4785

138. L-serine reversible transport via proton symport (SERt2r)
   H+ [extracellular space] + L-serine [extracellular space] <-> H+ [cytosol] + L-serine [cytosol]
   MetaNetX MNXR104352

139. sulfate transport in via proton symport (SO4t2)
   H+ [extracellular space] + sulfate [extracellular space] <-> H+ [cytosol] + sulfate [cytosol]
   Genes: QA7_RS13565 or QA7_RS14755
   MetaNetX MNXR4870

140. spermidine transport via ABC system (SPMDabc), EC 3.6.3.31
   ATP [cytosol] + H2O [cytosol] + Spermidine [extracellular space] -> ADP [cytosol] + H+ [cytosol] + phosphate [cytosol] + Spermidine [cytosol]
   Genes: unknown genes and (QA7_RS09035 or QA7_RS03940) and (QA7_RS09045 or QA7_RS03945) and unknown gene and (QA7_RS09040 or QA7_RS03950) and (QA7_RS03955 or QA7_RS09030)
   MetaNetX MNXR29075

141. succinate transport via proton symport (SUCCt2r)
   H+ [extracellular space] + Succinate [extracellular space] <-> H+ [cytosol] + Succinate [cytosol]
   MetaNetX MNXR4949

142. sucrose transport via PEP:Pyr PTS (SUCpts), EC 2.7.1.69
   Phosphoenolpyruvate [cytosol] + Sucrose [extracellular space] -> Pyruvate [cytosol] + Sucrose 6-phosphate [cytosol]
   Genes: unknown gene and QA7_RS15740 and (QA7_RS07535 or QA7_RS04800) and (QA7_RS07535 or QA7_RS04800)
   MetaNetX MNXR4963

143. Tetrahydrofolate secretion (THFte)
   5,6,7,8-Tetrahydrofolate [cytosol] -> 5,6,7,8-Tetrahydrofolate [extracellular space]

144. thiamine transport via ABC system (THMabc)
   ATP [cytosol] + H2O [cytosol] + Thiamin [extracellular space] -> ADP [cytosol] + H+ [cytosol] + phosphate [cytosol] + Thiamin [cytosol]
   Genes: 1151206.3.1993.peg
   MetaNetX MNXR5051

145. Thiamine Transport in via Proton Antiport (THMt3)
   H+ [cytosol] + Thiamin [extracellular space] <-> H+ [extracellular space] + Thiamin [cytosol]
   Genes: QA7_RS12295
   MetaNetX MNXR104829

146. L-threonine reversible transport via proton symport (THRt2r)
   H+ [extracellular space] + L-threonine [extracellular space] <-> H+ [cytosol] + L-threonine [cytosol]
   MetaNetX MNXR5067

147. Trimethylamine N-oxide transport via proton symport, reversible (TMAOt2r)
   H+ [extracellular space] + Trimethylamine N-oxide [extracellular space] <-> H+ [cytosol] + Trimethylamine N-oxide [cytosol]

148. Trimethylamine transport via proton symport, reversible (TMAt2r)
   H+ [extracellular space] + trimethylamine [extracellular space] <-> H+ [cytosol] + trimethylamine [cytosol]

149. trehalose transport via PEP:Pyr PTS (TREpts), EC 2.7.1.69
   Phosphoenolpyruvate [cytosol] + Trehalose [extracellular space] -> Pyruvate [cytosol] + alpha,alpha-Trehalose 6-phosphate [cytosol]
   Genes: (QA7_RS06100 or QA7_RS05360) and QA7_RS15740 and (QA7_RS05360 or QA7_RS06100) and unknown gene
   MetaNetX MNXR5126

150. L-tryptophan reversible transport via proton symport (TRPt2r)
   H+ [extracellular space] + L-tryptophan [extracellular space] <-> H+ [cytosol] + L-tryptophan [cytosol]
   MetaNetX MNXR5145

151. Tyramine transport in via proton symport reversible (TYMt2r)
   H+ [extracellular space] + Tyramine [extracellular space] <-> H+ [cytosol] + Tyramine [cytosol]

152. L-tyrosine reversible transport via proton symport (TYRt2r)
   H+ [extracellular space] + L-tyrosine [extracellular space] <-> H+ [cytosol] + L-tyrosine [cytosol]
   Genes: 1151206.3.2563.peg
   MetaNetX MNXR5180

153. uracil transport in via proton symport (URAt2)
   H+ [extracellular space] + uracil [extracellular space] -> H+ [cytosol] + uracil [cytosol]
   Genes: QA7_RS12295 or QA7_RS06940

154. L-valine reversible transport via proton symport (VALt2r)
   H+ [extracellular space] + L-valine [extracellular space] <-> H+ [cytosol] + L-valine [cytosol]
   Genes: QA7_RS11035
   MetaNetX MNXR5323

155. L-Valine Transport in via Sodium Symport (VALt4)
   Sodium [extracellular space] + L-valine [extracellular space] -> Sodium [cytosol] + L-valine [cytosol]
   Genes: 1151206.3.1547_27.peg
   MetaNetX MNXR105189

156. xanthine transport in via proton symport (XANt2)
   H+ [extracellular space] + Xanthine [extracellular space] -> H+ [cytosol] + Xanthine [cytosol]
   Genes: 1151206.3.412.peg

157. zinc transport via ABC system (ZNabc), EC 3.6.3.5
   ATP [cytosol] + H2O [cytosol] + Zinc [extracellular space] -> ADP [cytosol] + H+ [cytosol] + phosphate [cytosol] + Zinc [cytosol]
   Genes: QA7_RS11735 and QA7_RS11725 and QA7_RS11730
   MetaNetX MNXR5385

158. Major Facilitator (Mfs) Tcdb:2.A.18.6.3 (r1144)
   L-glutamate [extracellular space] + Sodium [extracellular space] -> L-glutamate [cytosol] + Sodium [cytosol]
   Genes: QA7_RS10495

159. Major Facilitator(MFS) TCDB:2.A.1.14.6 (r2137)
   Chloride [extracellular space] <-> Chloride [cytosol]
   Genes: QA7_RS13540
   MetaNetX MNXR1218

160. Copper transport via ABC system (Cuabc), EC 3.6.3.4
   ATP [cytosol] + Cu2+ [extracellular space] + H2O [cytosol] -> ADP [cytosol] + Cu2+ [cytosol] + H+ [cytosol] + phosphate [cytosol]
   Genes: QA7_RS14975 or QA7_RS08150 or QA7_RS10655 or QA7_RS04075 or QA7_RS15510
   MetaNetX MNXR19990

161. Copper export via ATPase (Cut1), EC 3.6.3, 3.6.3.4
   ATP [cytosol] + Cu2+ [cytosol] + H2O [cytosol] -> ADP [cytosol] + Cu2+ [extracellular space] + H+ [cytosol] + phosphate [cytosol]
   Genes: QA7_RS08150 or QA7_RS14975 or QA7_RS15510 or QA7_RS04075 or QA7_RS10655
   MetaNetX MNXR19990

162. potassium transport via uniport reversible (facilitated diffusion) (Kt1r)
   potassium [extracellular space] <-> potassium [cytosol]
   MetaNetX MNXR3189

163. potassium proton antiporter irreversible (Kt3)
   H+ [extracellular space] + potassium [cytosol] -> H+ [cytosol] + potassium [extracellular space]
   Genes: QA7_RS10670 or QA7_RS14000

164. magnesium transport via ABC system (MG2abc), EC 3.6.3.2
   ATP [cytosol] + H2O [cytosol] + magnesium [extracellular space] -> ADP [cytosol] + H+ [cytosol] + magnesium [cytosol] + phosphate [cytosol]
   MetaNetX MNXR3513

165. magnesium transport in/out via permease (no H+) (MGt5)
   magnesium [cytosol] <-> magnesium [extracellular space]
   Genes: QA7_RS14440
   MetaNetX MNXR3516

166. D-ribose transport out via ABC system (RIBABCte)
   ATP [cytosol] + H2O [cytosol] + D-ribose [cytosol] -> ADP [cytosol] + H+ [cytosol] + phosphate [cytosol] + D-ribose [extracellular space]
   Genes: unknown genes and QA7_RS13855 and unknown gene
   MetaNetX MNXR69860

167. D-ribose transport via ABC system (RIBabc), EC 3.6.3.17
   ATP [cytosol] + H2O [cytosol] + D-ribose [extracellular space] -> ADP [cytosol] + H+ [cytosol] + phosphate [cytosol] + D-ribose [cytosol]
   Genes: (QA7_RS13855 and unknown genes or QA7_RS13860
   MetaNetX MNXR69860